A KEGG organism pathway
Organism: Yersinia pseudotuberculosis IP 32953 (serotype 1) (Prokaryotes > Bacteria > Enterobacteria > Yersinia)
The steps and any description are KEGG's general ones. This genome's genes are matched to them by orthology.

Genes
- recJ (BZ17_3445): single-stranded-DNA-specific exonuclease RecJ [K07462; EC 3.1.-.-]
- ssb (BZ17_2190): single-stranded DNA-binding protein [K03111]
- recF (BZ17_2635): DNA replication and repair RecF family protein [K03629]
- recO (BZ17_3743): DNA repair protein RecO [K03584]
- recR (BZ17_1554): recombination protein RecR [K06187]
- recA (BZ17_1733): protein RecA [K03553]
- polA (BZ17_2577): DNA polymerase I [K02335; EC 2.7.7.7]
- ruvA (BZ17_425): Holliday junction DNA helicase RuvA [K03550]
- ruvB (BZ17_424): Holliday junction DNA helicase RuvB [K03551; EC 5.6.2.4]
- ruvC (BZ17_426): crossover junction endodeoxyribonuclease RuvC [K01159; EC 3.1.21.10]
- recG (BZ17_2562): ATP-dependent DNA helicase RecG [K03655; EC 5.6.2.4]
- recB (BZ17_3592): exodeoxyribonuclease V, beta subunit [K03582; EC 3.1.11.5]
- recC (BZ17_3590): exodeoxyribonuclease V, gamma subunit [K03583; EC 3.1.11.5]
- recD (BZ17_3593): exodeoxyribonuclease V, alpha subunit [K03581; EC 3.1.11.5]
- dnaE (BZ17_3633): DNA polymerase III subunit alpha [K02337; EC 2.7.7.7]
- dnaN (BZ17_2634): DNA polymerase III, beta subunit [K02338; EC 2.7.7.7]
- dnaX (BZ17_1556): DNA polymerase III, subunit gamma and tau [K02343; EC 2.7.7.7]
- holA (BZ17_1442): DNA polymerase III, delta subunit [K02340; EC 2.7.7.7]
- holB (BZ17_4171): DNA polymerase III, delta' subunit [K02341; EC 2.7.7.7]
- dnaQ (BZ17_3662): DNA polymerase III, epsilon subunit [K02342; EC 2.7.7.7]
- holE (BZ17_844): DNA polymerase III subunit theta [K02345; EC 2.7.7.7]
- BZ17_2032: DNA polymerase III chi subunit, HolC family protein [K02339; EC 2.7.7.7]
- holD (BZ17_1986): DNA polymerase III subunit psi [K02344; EC 2.7.7.7]
- priA (BZ17_2495): primosomal protein N' [K04066; EC 5.6.2.4]
- BZ17_1559: primosomal replication priB and priC family protein [K04067]

Name of this pathway: Homologous recombination - Yersinia pseudotuberculosis IP 32953 (serotype 1)
KEGG pathway ypo03440
Class: Genetic Information Processing > Replication and repair

Homologous recombination (HR) is essential for the accurate repair of DNA double-strand breaks (DSBs), potentially lethal lesions. HR takes place in the late S-G2 phase of the cell cycle and involves the generation of a single-stranded region of DNA, followed by strand invasion, formation of a Holliday junction, DNA synthesis using the intact strand as a template, branch migration and resolution. It is investigated that RecA/Rad51 family proteins play a central role. The breast cancer susceptibility protein Brca2 and the RecQ helicase BLM (Bloom syndrome mutated) are tumor suppressors that maintain genome integrity, at least in part, through HR.
